Thiamine metabolism in Francisella tularensis subsp. holarctica
Subsystem of 119857.297 (emmamglass/Bacterial_Pathogens_GENRE_Database), a genome-scale metabolic model of Francisella tularensis subsp. holarctica. It holds 5 reactions and 5 genes.
The model file names no subsystems; reactions are grouped by the subsystem or pathway that their identifiers have in BiGG, VMH, KEGG or MetaCyc, so a group may be only a fragment of its pathway.
The model names genes by KEGG entries, such as afl:Aflv_1345. These are probably homologs, not this organism's own genes.

reaction | equation | compartment | EC | gene rule | PMID
Hydroxyethylthiazole Kinase | 4-Methyl-5--2-hydroxyethyl-thiazole + ATP ⇌ 4-Methyl-5--2-phosphoethyl-thiazole + ADP + H+ | cytosol | 2.7.1.50 | afl:Aflv_1345 | -
1-Deoxy-D-Xylulose-5-Phosphate Synthase | Pyruvate + H+ + Glyceraldehyde3-phosphate → CO2 + 1-deoxy-D-xylulose5-phosphate | cytosol | 2.2.1.7 | ftl:FTL_1072 | -
Rxnqt-4191.D | Thiamine phosphate + H2O → Thiamin + Phosphate + H+ | cytosol | 3.1.3.-, 3.1.3.100, 3.1.3.2 | ftl:FTL_1580 or psuu:Psuf_007680 | -
Thiamine Pyrophosphokinase | ATP + Thiamin ⇌ AMP + TPP + H+ | cytosol | 2.7.6.2 | fth:FTH_1431 | -
Thiamin Diphosphate Phosphohydrolase | TPP + H2O ⇌ Phosphate + H+ + Thiamine phosphate | cytosol | 3.6.1.15 | ftl:FTL_1580 or psuu:Psuf_007680 | -